Alanine, aspartate and glutamate metabolism in [Firmicutes] bacterium CAG:345 (metagenomic species pangenome msp_0955)
Subsystem of Gut microbiome atlas model msp_0955, a genome-scale metabolic model of [Firmicutes] bacterium CAG:345 (metagenomic species pangenome msp_0955). It holds 9 reactions.
The model file names no subsystems; reactions are grouped by the subsystem or pathway that their identifiers have in BiGG, VMH, KEGG or MetaCyc, so a group may be only a fragment of its pathway.

1. L-Glutamate:NADP+ oxidoreductase (deaminating) (rxn00184), EC 1.4.1.3, 1.4.1.4
   NADPH + NH3 + 2-Oxoglutarate + H+ -> H2O + NADP + L-Glutamate  (cytosol)

2. L-Glutamate:ammonia ligase (ADP-forming) (rxn00187), EC 6.3.1.2
   ATP + NH3 + L-Glutamate -> ADP + Phosphate + L-Glutamine + H+  (cytosol)

3. L-Glutamate:NADP+ oxidoreductase (transaminating) (rxn00085), EC 1.4.1.13
   NADPH + 2-Oxoglutarate + L-Glutamine + H+ -> NADP + 2 L-Glutamate  (cytosol)

4. L-Aspartate:2-oxoglutarate aminotransferase (rxn00260), EC 2.6.1.1
   2-Oxoglutarate + L-Aspartate <-> L-Glutamate + Oxaloacetate  (cytosol)

5. L-Glutamine amidohydrolase (rxn00189), EC 3.5.1.2, 3.5.1.38, 6.3.5.5
   H2O + L-Glutamine -> NH3 + L-Glutamate  (cytosol)

6. L-aspartate:L-glutamine amido-ligase (AMP-forming) (rxn00416), EC 6.3.5.4
   H2O + ATP + L-Aspartate + L-Glutamine -> PPi + AMP + L-Glutamate + L-Asparagine  (cytosol)

7. L-Asparagine amidohydrolase (rxn00342), EC 3.5.1.1, 3.5.1.38
   H2O + L-Asparagine -> NH3 + L-Aspartate  (cytosol)

8. L-Aspartate:ammonia ligase (AMP-forming) (rxn00340), EC 6.3.1.1
   ATP + NH3 + L-Aspartate -> PPi + AMP + L-Asparagine  (cytosol)

9. L-Glutamine:D-fructose-6-phosphate aminotransferase (hexose (rxn00555), EC 2.6.1.16
   L-Glutamine + D-fructose-6-phosphate -> L-Glutamate + D-Glucosamine phosphate  (cytosol)